SRR22360839_bin.5 (ParkinsonLab/Chicken_microbiome): odd iso-branched-chain fatty acid biosynthesis
Organism: an organism or community that the file does not name
14 reactions and 2 genes.

1. Tetradecanoyl-[acyl-carrier protein]:malonyl-CoA C-acyltransferase(decarboxylating, oxoacyl- and enoyl-reducing and thioester-hydrolysing), EC 1.3.1.104, 1.3.1.10
   H+ + NADPH + (2E)-Tetradecenoyl-[acp] → NADP + Myristoyl-ACP  (cytosol)
   Genes: k141_93123_4185_4982

2. Octanoyl-[acyl-carrier protein]:malonyl-CoA C-acyltransferase(decarboxylating, oxoacyl- and enoyl-reducing and thioester-hydrolysing), EC 1.3.1.10, 1.3.1.104, 1.3.1.39
   H+ + NADPH + (2E)-Octenoyl-[acp] → NADP + Octanoyl-ACP  (cytosol)
   Genes: k141_93123_4185_4982

3. Butyryl-[acyl-carrier protein]:malonyl-CoA C-acyltransferase(decarboxylating, oxoacyl- and enoyl-reducing and thioester-hydrolysing), EC 1.3.1.104, 1.3.1.10
   H+ + NADPH + But-2-enoyl-[acyl-carrier protein] → NADP + Butyryl-ACP  (cytosol)
   Genes: k141_93123_4185_4982

4. Hexadecanoyl-[acyl-carrier protein:malonyl-CoA C-acyltransferase(decarboxylating, oxoacyl- and enoyl-reducing and thioester-hydrolysing), EC 1.3.1.104, 1.3.1.10
   H+ + NADPH + (2E)-Hexadecenoyl-[acp] → NADP + hexadecanoyl-acp  (cytosol)
   Genes: k141_93123_4185_4982

5. Dodecanoyl-[acyl-carrier protein]: malonyl-CoA C-acyltransferase(decarboxylating, oxoacyl- and enoyl-reducing and thioester-hydrolysing), EC 1.3.1.10, 1.3.1.104, 1.3.1.39
   H+ + NADPH + (2E)-Dodecenoyl-[acp] → NADP + Dodecanoyl-ACP  (cytosol)
   Genes: k141_93123_4185_4982

6. Dodecanoyl-[acyl-carrier-protein] hydrolase, EC 3.1.2.21
   H2O + Dodecanoyl-ACP → H+ + ddca + ACP  (cytosol)
   Genes: k141_54398_5346_3151

7. Decanoyl-[acyl-carrier protein]:malonyl-CoA C-acyltransferase(decarboxylating, oxoacyl- and enoyl-reducing and thioester-hydrolysing), EC 1.3.1.104, 1.3.1.10
   H+ + NADPH + (2E)-Decenoyl-[acp] → NADP + Decanoyl-ACP  (cytosol)
   Genes: k141_93123_4185_4982

8. Hexanoyl-[acyl-carrier protein]:oxoacyl- and enoyl-reducing and thioester-hydrolysing), EC 1.3.1.10, 1.3.1.104, 1.3.1.39
   H+ + NADPH + (2E)-Hexenoyl-[acp] → NADP + Hexanoyl-ACP  (cytosol)
   Genes: k141_93123_4185_4982

9. Acyl-[acyl-carrier protein]:NADP+ oxidoreductase (A-specific), EC 1.3.1.10, 1.3.1.104, 1.3.1.39
   H+ + NADPH + trans-2,3-Dehydroacyl-[acyl-carrier protein] → NADP + Acyl-[acyl-carrier protein]  (cytosol)
   Genes: k141_93123_4185_4982

10. enoyl-[acyl-carrier-protein] reductase (NADPH) (n-C12:1), EC 1.3.1.104, 1.3.1.10
   H+ + NADPH + trans-3-cis-5-dodecenoyl-[acyl-carrier protein] ⇌ NADP + cis-dodec-5-enoyl-[acyl-carrier protein]  (cytosol)
   Genes: k141_93123_4185_4982

11. enoyl-[acyl-carrier-protein] reductase (NADPH) (n-C14:1), EC 1.3.1.104, 1.3.1.10
   H+ + NADPH + trans-3-cis-7-myristoleoyl-[acyl-carrier protein] ⇌ NADP + Tetradecenoyl-ACP  (cytosol)
   Genes: k141_93123_4185_4982

12. trans hexadecenoyl-[acp] reductase (NADPH, B-specific), EC 1.3.1.10, 1.3.1.104, 1.3.1.39
   H+ + NADPH + (2E)-Hexadecenoyl-[acp] ⇌ NADP + Palmitoyl-ACP  (cytosol)
   Genes: k141_93123_4185_4982

13. enoyl-[acyl-carrier-protein] reductase (NADPH) (n-C16:1), EC 1.3.1.104, 1.3.1.10
   H+ + NADPH + trans-3-cis-9-palmitoleoyl-[acyl-carrier protein] ⇌ NADP + Hexadecenoyl-ACP  (cytosol)
   Genes: k141_93123_4185_4982

14. enoyl-[acyl-carrier-protein] reductase (NADPH) (n-C18:1), EC 1.3.1.104, 1.3.1.10
   H+ + NADPH + trans-3-cis-11-vacceoyl-[acyl-carrier protein] ⇌ NADP + Octadecenoyl-ACP  (cytosol)
   Genes: k141_93123_4185_4982